NADH repair in an organism or community that the file does not name
Subsystem of soybeangeorge (diCenzo-Lab/011_2023_Soybean_FBA), a genome-scale metabolic model of an organism or community that the file does not name. It holds 4 reactions and 4 genes.
The model file names no subsystems; reactions are grouped by the subsystem or pathway that their identifiers have in BiGG, VMH, KEGG or MetaCyc, so a group may be only a fragment of its pathway.

1. RXN-12753
   NADH + H2O => (S)-NADHX  (cytosol)

2. NADH-forming)
   ATP + (S)-NADHX => H+ + NADH + phosphate + ADP  (cytosol)
   Genes: GN7V-65869 or GN7V-65879

3. NAD(P)H-hydrate epimerase
   (R)-NADHX <=> (S)-NADHX  (cytosol)
   Genes: GN7V-51722 or GN7V-65459

4. RXN-12754
   NADH + H2O => (R)-NADHX  (cytosol)